Heme synthesis in Salmonella enterica subsp enterica serovar Agona str 37 F 02
Subsystem of AGORA2 Salmonella enterica subsp enterica serovar Agona str 37 F 02, a genome-scale metabolic model of Salmonella enterica subsp enterica serovar Agona str 37 F 02, version 2.01. It holds 9 reactions and 11 genes.

1. Ferrochelatase, Cytosol (FCLTc)
   Fe2+ + Protoporphyrin → 2 proton + Protoheme  (cytosol)
   Genes: SA37_RS14805

2. Heme O synthase (HEMEOS), EC 2.5.1.-
   Farnesyl diphosphate + Water + Protoheme → Heme O + Diphosphate  (cytosol)
   Genes: SA37_RS15045

3. glutamate-1-semialdehyde aminotransferase (G1SAT), EC 5.4.3.8
   L-Glutamate 1-semialdehyde ⇌ 5-Amino-4-oxopentanoate  (cytosol)
   Genes: SA37_RS24570

4. Porphobilinogen Synthase (PPBNGS), EC 4.2.1.24
   2 5-Amino-4-oxopentanoate → 2 Water + proton + Porphobilinogen  (cytosol)
   Genes: SA37_RS15365

5. Hydroxymethylbilane Synthase (HMBS), EC 2.5.1.61, 4.3.1.8
   Water + 4 Porphobilinogen → Hydroxymethylbilane + 4 Ammonium  (cytosol)
   Genes: SA37_RS23580

6. Uroporphyrinogen-Iii Synthase (UPP3S), EC 4.2.1.75
   Hydroxymethylbilane → Water + Uroporphyrinogen III  (cytosol)
   Genes: (WP_000025495.1 or SA37_RS23575) or (WP_000107078.1 or SA37_RS15375)

7. Uroporphyrinogen Decarboxylase (Uroporphyrinogen Iii) (UPPDC1), EC 4.1.1.37
   4 proton + Uroporphyrinogen III → 4 Carbon dioxide + Coproporphyrinogen III  (cytosol)
   Genes: SA37_RS27800

8. Coproporphyrinogen Oxidase (O2 Required) (CPPPGO), EC 1.3.3.3
   Coproporphyrinogen III + 2 proton + O2 → 2 Carbon dioxide + 2 Water + Protoporphyrinogen IX  (cytosol)
   Genes: SA37_RS15745

9. uroporphyrinogen decarboxylase (uroporphyrinogen I) (UPPDC2b), EC 4.1.1.37
   UroporphyrinogenI + 4 proton → 4 Carbon dioxide + Coproporphyrinogen I  (cytosol)
   Genes: SA37_RS27800